Starch and sucrose metabolism in Homo sapiens
Subsystem of model_modified (SysBioChalmers/EnzymeConstrained_humanModels), a genome-scale metabolic model of Homo sapiens. It holds 35 reactions and 13 genes.

1. HMR_4122, EC 1.1.1.22
   H2O + 2 NAD+ + UDP-glucose => 3 H+ + 2 NADH + UDP-glucuronate  (cytosol)
   Genes: UGDH
   Evidence: PMID 9737970, 9850599

2. HMR_4837, EC 3.2.1.28
   H2O + trehalose => 2 glucose  (extracellular)
   Genes: PGGHG
   Evidence: PMID 5125320, 8222277, 8773341, 9427547

3. HMR_9727, EC 2.4.1.11
   UDP-glucose => UDP + glycogen  (cytosol)
   Genes: GYS1 or PPP1R3B

4. HMR_8568, EC 3.2.1.1
   H2O + maltodecaose => fructose + maltononaose  (cytosol)
   Genes: AMY2B

5. Alpha-Amylase (HMR_8570), EC 3.2.1.1
   2 H2O + maltononaose => 2 fructose + maltoheptaose  (cytosol)
   Genes: AMY2B

6. Alpha-Amylase (HMR_8572), EC 3.2.1.1
   H2O + maltoheptaose => fructose + maltohexaose  (cytosol)
   Genes: AMY2B

7. Alpha-Amylase (HMR_8574), EC 3.2.1.1
   H2O + maltohexaose => fructose + maltopentaose  (cytosol)
   Genes: AMY2B

8. Alpha-Amylase (HMR_8576), EC 3.2.1.1
   H2O + maltopentaose => fructose + maltotetraose  (cytosol)
   Genes: AMY2B

9. Alpha-Amylase (HMR_8578), EC 3.2.1.1
   H2O + maltotetraose => fructose + maltotriose  (cytosol)
   Genes: AMY2B

10. HMR_8591, EC 3.2.1.20
   H2O + maltotriose => glucose + maltose  (cytosol)
   Genes: GANC

11. Alpha-Amylase (HMR_8582), EC 3.2.1.1
   H2O + maltose => 2 fructose  (cytosol)
   Genes: AMY2B

12. HMR_8587, EC 3.2.1.20
   H2O + maltose => 2 glucose  (cytosol)
   Genes: GANC

13. Alpha-Amylase (HMR_8580), EC 3.2.1.1
   H2O + maltotriose => fructose + maltose  (cytosol)
   Genes: AMY2B

14. HMR_8569, EC 3.2.1.1
   H2O + maltodecaose => glucose + maltononaose  (extracellular)
   Genes: AMY2B

15. Alpha-Amylase (HMR_8571), EC 3.2.1.1
   2 H2O + maltononaose => 2 glucose + maltoheptaose  (extracellular)
   Genes: AMY2B

16. Alpha-Amylase (HMR_8573), EC 3.2.1.1
   H2O + maltoheptaose => glucose + maltohexaose  (extracellular)
   Genes: AMY2B

17. Alpha-Amylase (HMR_8575), EC 3.2.1.1
   H2O + maltohexaose => glucose + maltopentaose  (extracellular)
   Genes: AMY2B

18. Alpha-Amylase (HMR_8577), EC 3.2.1.1
   H2O + maltopentaose => glucose + maltotetraose  (extracellular)
   Genes: AMY2B

19. Alpha-Amylase (HMR_8579), EC 3.2.1.1
   H2O + maltotetraose => glucose + maltotriose  (extracellular)
   Genes: AMY2B

20. HMR_8581, EC 3.2.1.1
   H2O + maltotriose => glucose + maltose  (extracellular)
   Genes: AMY2B

21. HMR_3989, EC 3.2.1.20
   H2O + maltose => 2 glucose  (extracellular)
   Genes: GAA or GANC
   Evidence: PMID 1885588, 2141837, 3128290, 6362728, 7358666

22. HMR_8592, EC 3.2.1.20
   H2O + maltotriose => glucose + maltose  (lysosome)
   Genes: GAA

23. HMR_8589, EC 3.2.1.20
   H2O + maltose => 2 glucose  (lysosome)
   Genes: GAA

24. Alpha-Amylase, Extracellular (Glygn2 -> Glygn4) (AMY2e), EC 3.2.1.1
   8 H2O + glycogenin G4G7 => 8 glucose + Glycogen, Structure 4 (Glycogenin-1,6-{2[1,4-Glc], [1,4-Glc]})  (extracellular)
   Genes: SLC3A2 or AMY2B

25. Alpha, Alpha-Trehalase (TREH), EC 3.2.1.28
   H2O + trehalose => 2 glucose  (cytosol)
   Genes: PGGHG

26. HMR_5395, EC 2.4.1.186
   glycogenin + 8 UDP-glucose => glycogenin G8 + 8 UDP  (cytosol)
   Genes: GYG1
   Evidence: PMID 12133002, 4475632, 5810070

27. HMR_5396, EC 2.4.1.11
   glycogenin G8 + 3 UDP-glucose => glycogenin G11 + 3 UDP  (cytosol)
   Genes: GYS1 or GYG1
   Evidence: PMID 12133002, 4475632, 5810070

28. HMR_5397, EC 2.4.1.18
   glycogenin G11 => glycogenin G4G7  (cytosol)
   Genes: GBE1
   Evidence: PMID 12133002, 4475632, 5810070

29. HMR_5398, EC 2.4.1.1
   glycogenin G4G7 + 3 Pi => 3 glucose-1-phosphate + glycogenin G4G4  (cytosol)
   Genes: PYGL or PYGB
   Evidence: PMID 12133002, 4475632, 5810070

30. HMR_5399, EC 2.4.1.25
   glycogenin G4G4 => glycogenin G7G1  (cytosol)
   Genes: AGL
   Evidence: PMID 12133002, 4475632, 5810070

31. HMR_5400, EC 3.2.1.33
   glycogenin G7G1 + H2O => glucose + glycogenin G7  (cytosol)
   Genes: AGL
   Evidence: PMID 12133002, 4475632, 5810070

32. HMR_5401, EC 2.4.1.1
   glycogenin G7 + 7 Pi => 7 glucose-1-phosphate + glycogenin  (cytosol)
   Genes: PYGL or PYGB
   Evidence: PMID 12133002, 4475632, 5810070

33. Glycogen Phosphorylase (Amyls -> Glc-D) (GLPASE2), EC 2.4.1.1
   glycogenin G7 + 7 H2O => 7 glucose + Tyr-194 Of Apo-Glycogenin Protein (Primer For Glycogen Synthesis)  (cytosol)
   Genes: PYGL or PYGB
   Evidence: PMID 3346228

34. Glycogenin Self-Glucosylation (GGNG)
   8 UDP-glucose + Tyr-194 Of Apo-Glycogenin Protein (Primer For Glycogen Synthesis) => glycogenin + 8 H+ + 8 UDP  (cytosol)
   Genes: GYS1 and GYG1
   Evidence: PMID 15238248, 8602861, 9857012

35. Glycogen Debranching Enzyme (GLDBRAN), EC 3.2.1.33
   glycogenin G4G4 + H2O => glucose + glycogenin G7  (cytosol)
   Genes: AGL
   Evidence: PMID 1374391